One subsystem of iNP636_Coleaginosus_ATCC20509 (nhungpham1707/Cutaneo_GEM), a genome-scale metabolic model of Yarrowia lipolytica CLIB122: 4 reactions.
The model file names no subsystems; reactions are grouped by the subsystem or pathway that their identifiers have in BiGG, VMH, KEGG or MetaCyc, so a group may be only a fragment of its pathway.

- acyl-CoA + glycerol 3-phosphate <=> 1-acyl-sn-glycerol 3-phosphate + CoA + 2 H+ in the [endoplasmic reticulum]. glycerol-3-phosphate/dihydroxyacetone phosphate acyltransferase, no gene assigned.
- 1-acyl-sn-glycerol 3-phosphate + acyl-CoA <=> CoA + phosphatidate + 4 H+ in the [endoplasmic reticulum]. 1-acyl-sn-gylcerol-3-phosphate acyltransferase, no gene assigned.
- phosphatidate + H2O <=> diglyceride + phosphate + 2 H+ in the [endoplasmic reticulum]. 1,2-diacyl-sn-glycerol 3-phosphate phosphohydrolase, no gene assigned.
- acyl-CoA + diglyceride <=> CoA + triglyceride in the [endoplasmic reticulum]. acyl-CoA:1,2-diacyl-sn-glycerol O-acyltransferase, no gene assigned.

Subsystem: TAG synthesis